GLN transport in Acinetobacter baumannii strain 470.3044
Subsystem of iCN718 strain model 470.3044, a genome-scale metabolic model of Acinetobacter baumannii strain 470.3044. It holds 3 reactions.

reaction | equation | compartment | EC | gene rule | PMID
GLNt: L-glutamine transport via diffusion | L-Glutamine [extracellular space] => L-Glutamine [cytosol] | several | - | - | -
GLNabc: L-glutamine transport via ABC system | ATP C10H12N5O13P3 [cytosol] + L-Glutamine [extracellular space] + H2O [cytosol] => ADP C10H12N5O10P2 [cytosol] + L-Glutamine [cytosol] + H+ [cytosol] + Phosphate [cytosol] | several | 3.6.3.21 | - | -
GLNt2r: L glutamine reversible transport via proton symport | L-Glutamine [extracellular space] + H+ [extracellular space] => L-Glutamine [cytosol] + H+ [cytosol] | several | - | - | -